Threonine and Lysine Metabolism in Pseudomonas aeruginosa PAO1
Subsystem of pair9_20-370GAP (csiro/PLUM), a genome-scale metabolic model of Pseudomonas aeruginosa PAO1. It holds 14 reactions and 20 genes.
The model file names no subsystems; reactions are grouped by the subsystem or pathway that their identifiers have in BiGG, VMH, KEGG or MetaCyc, so a group may be only a fragment of its pathway.

reaction | equation | compartment | EC | gene rule | PMID
aspartate kinase | L-Aspartate + ATP <=> 4-Phospho-L-aspartate + ADP | cytosol | 2.7.2.4 | lysC [PA0904] | -
aspartate-semialdehyde dehydrogenase | L-Aspartate 4-semialdehyde + Nicotinamide adenine dinucleotide phosphate + Phosphate <=> 4-Phospho-L-aspartate + H+ + Nicotinamide adenine dinucleotide phosphate - reduced | cytosol | 1.2.1.11 | PA3116 or asd [PA3117] | -
homoserine dehydrogenase (NADPH) | L-Homoserine + Nicotinamide adenine dinucleotide phosphate <=> L-Aspartate 4-semialdehyde + H+ + Nicotinamide adenine dinucleotide phosphate - reduced | cytosol | 1.1.1.3 | hom [PA3736] | -
dihydrodipicolinate synthase | L-Aspartate 4-semialdehyde + Pyruvate => 2,3-Dihydrodipicolinate + 2 H2O + H+ | cytosol | - | PA4188 or PA1254 or PA0223 or dapA [PA1010] | -
dihydrodipicolinate reductase (NADPH) | 2,3-Dihydrodipicolinate + H+ + Nicotinamide adenine dinucleotide phosphate - reduced => Nicotinamide adenine dinucleotide phosphate + 2,3,4,5-Tetrahydrodipicolinate | cytosol | 1.3.1.26 | dapB [PA4759] | -
tetrahydropicolinate succinylase | H2O + Succinyl-CoA + 2,3,4,5-Tetrahydrodipicolinate => Coenzyme A + N-Succinyl-2-L-amino-6-oxoheptanedioate | cytosol | 2.3.1.117 | dapD [PA3666] | -
succinyldiaminopimelate transaminase | 2-Oxoglutarate + N-Succinyl-LL-2,6-diaminoheptanedioate <=> L-Glutamate + N-Succinyl-2-L-amino-6-oxoheptanedioate | cytosol | 2.6.1.17 | PA3659 | -
homoserine kinase | ATP + L-Homoserine => ADP + H+ + O-Phospho-L-homoserine | cytosol | 2.7.1.39 | thrB [PA5495] or thrH [PA1757] | -
threonine synthase | H2O + O-Phospho-L-homoserine => Phosphate + L-Threonine | cytosol | 4.2.3.1 | thrC [PA3735] | -
threonine aldolase | L-Threonine <=> Acetaldehyde + Glycine | cytosol | 4.1.2.48, 4.1.2.5 | ltaA [PA5413] or PA0902 | -
succinyl-diaminopimelate desuccinylase | H2O + N-Succinyl-LL-2,6-diaminoheptanedioate => LL-2,6-Diaminoheptanedioate + Succinate | cytosol | 3.5.1.18 | dapE [PA1162] | -
diaminopimelate epimerase | LL-2,6-Diaminoheptanedioate <=> meso-2,6-Diaminoheptanedioate | cytosol | 5.1.1.7 | dapF [PA5278] | -
diaminopimelate decarboxylase | meso-2,6-Diaminoheptanedioate + H+ => CO2 + L-Lysine | cytosol | 4.1.1.20 | lysA [PA5277] | -
lysine decarboxylase | H+ + L-Lysine => 1,5-Diaminopentane + CO2 | cytosol | 4.1.1.18 | ldcA [PA1818] | -

Genes: PA3116, asd, lysC, lysA, dapF, dapB, PA4188, PA1254, PA0223, dapA, hom, thrB, thrH, ldcA, dapE, PA3659, dapD, ltaA, PA0902, thrC